Naphthalene degradation in Geitlerinema sp. PCC 7407
Subsystem of Path2Models BMID000000142112, a genome-scale metabolic model of Geitlerinema sp. PCC 7407. It holds 2 reactions and 2 genes.
The model assigns no subsystems; reactions are grouped by the KEGG pathway of their KEGG reaction, so a group may be only a fragment of its pathway. Arrows are two-way because the pipeline did not curate directions.

1. 1-hydroxymethylnaphthalene:NAD+ oxidoreductase (MNXR16994_i), EC 1.1.1.1
   H(+) + NADH(2-) + 1-naphthaldehyde <-> (1-naphthyl)methanol + NAD(+)  (intracellular)
   Genes: GEI7407_1921 or GEI7407_3451

2. (2-naphthyl)methanol:NAD+ oxidoreductase (MNXR12173_i), EC 1.1.1.1, 1.1.1.90
   H(+) + NADH(2-) + 2-naphthaldehyde <-> (2-naphthyl)methanol + NAD(+)  (intracellular)
   Genes: GEI7407_1921 or GEI7407_3451